Path2Models BMID000000140334: Cysteine and methionine metabolism
Organism: Gluconacetobacter xylinus (strain NBRC 3288 / BCRC 11682 / LMG 1693)
41 reactions and 51 genes.
The model assigns no subsystems; reactions are grouped by the KEGG pathway of their KEGG reaction, so a group may be only a fragment of its pathway. Arrows are two-way because the pipeline did not curate directions.

1. ATP:L-aspartate 4-phosphotransferase (MNXR861_i), EC 2.7.2.4
   ATP + L-aspartate(1-) <-> 4-phosphonato-L-aspartic acid(2-) + ADP  (intracellular)
   Genes: GLX_05740 or MetaCyc_GHBT_583_MONOMER
   KEGG R00480

2. L-Aspartate-4-semialdehyde:NADP+ oxidoreductase (phosphorylating) (MNXR832_i), EC 1.2.1.11
   H(+) + 4-phosphonato-L-aspartic acid(2-) + NADPH <-> L-aspartate 4-semialdehyde + NADP(+) + phosphate  (intracellular)
   Genes: GLX_19750 or MetaCyc_GHBT_2026_MONOMER
   KEGG R02291

3. L-Homoserine:NAD+ oxidoreductase (MNXR3044_i), EC 1.1.1.3
   H(+) + NADH(2-) + L-aspartate 4-semialdehyde <-> L-homoserine zwitterion + NAD(+)  (intracellular)
   Genes: GLX_13100
   KEGG R01773

4. L-homoserine:NADP+ oxidoreductase (MNXR3045_i), EC 1.1.1.3
   H(+) + L-aspartate 4-semialdehyde + NADPH <-> L-homoserine zwitterion + NADP(+)  (intracellular)
   Genes: GLX_13100 or MetaCyc_GHBT_1340_MONOMER
   KEGG R01775

5. Acetyl-CoA:L-homoserine O-acetyltransferase (MNXR3046_i), EC 2.3.1.31
   CoA + O-acetyl-L-homoserine zwitterion <-> acetyl-CoA(4-) + L-homoserine zwitterion  (intracellular)
   Genes: GLX_08580 or MetaCyc_GHBT_876_MONOMER
   KEGG R01776

6. acetyl-CoA:L-serine O-acetyltransferase (MNXR4808_i), EC 2.3.1.30
   CoA + O-acetyl-L-serine zwitterion <-> acetyl-CoA(4-) + L-serine  (intracellular)
   Genes: GLX_24220 or MetaCyc_GHBT_79_MONOMER or MetaCyc_GHBT_2486_MONOMER
   KEGG R00586

7. L-serine hydro-lyase (adding homocysteine; L-cystathionine-forming) (MNXR1363_i), EC 4.2.1.22
   H2O + L-cystathionine dizwitterion <-> homocysteine zwitterion + L-serine  (intracellular)
   Genes: MetaCyc_GHBT_1284_MONOMER
   KEGG R01290

8. O4-succinyl-L-homoserine:hydrogen sulfide S-(3-amino-3-carboxypropyl)transferase (MNXR32404_i), EC 2.5.1.-, 2.5.1.48, 4.2.99.9
   O-succinyl-L-homoserinate(1-) + hydrogen sulfide <-> homocysteine zwitterion + succinate(2-)  (intracellular)
   Genes: GLX_13590 or MetaCyc_GHBT_1391_MONOMER
   KEGG R01288

9. 5-Methyltetrahydrofolate:L-homocysteine S-methyltransferase (MNXR3495_i), EC 2.1.1.13, 2.1.1.14
   L-methionine zwitterion + (6S)-5,6,7,8-tetrahydrofolate <-> homocysteine zwitterion + 5-methyltetrahydrofolate(2-)  (intracellular)
   Genes: GLX_20300 or GLX_12020 or GLX_29450 or MetaCyc_GHBT_2081_MONOMER
   KEGG R00946

10. L-cystathionine L-homocysteine-lyase (deaminating; pyruvate-forming) (MNXR1361_i), EC 4.4.1.8
   H2O + L-cystathionine dizwitterion <-> homocysteine zwitterion + NH4(+) + pyruvate  (intracellular)
   Genes: GLX_07300 or MetaCyc_GHBT_742_MONOMER
   KEGG R01286

11. 5-Methyltetrahydropteroyltri-L-glutamate:L-homocysteine S-methyltransferase (MNXR7613_i), EC 2.1.1.14
   homocysteine zwitterion + 5-methyltetrahydropteroyltri-L-glutamate(4-) <-> tetrahydropteroyltri-L-glutamate(4-) + L-methionine zwitterion  (intracellular)
   Genes: GLX_12020 or GLX_29450 or GLX_20300 or MetaCyc_GHBT_3020_MONOMER or MetaCyc_GHBT_3028_MONOMER or MetaCyc_GHBT_3038_MONOMER or MetaCyc_GHBT_1225_MONOMER or MetaCyc_GHBT_1229_MONOMER or MetaCyc_GHBT_1238_MONOMER or MetaCyc_GHBT_2081_MONOMER
   KEGG R04405

12. ATP:L-methionine S-adenosyltransferase (MNXR3487_i), EC 2.5.1.6
   H2O + ATP + L-methionine zwitterion <-> diphosphate(3-) + S-adenosyl-L-methionine + phosphate  (intracellular)
   Genes: GLX_18200 or MetaCyc_GHBT_1869_MONOMER
   KEGG R00177

13. S-adenosyl-L-methionine carboxy-lyase [(5-deoxy-5-adenosyl)(3-aminopropyl)methylsulfonium-forming] (MNXR484_i), EC 4.1.1.50
   H(+) + S-adenosyl-L-methionine <-> CO(2) + S-adenosylmethioninaminium  (intracellular)
   Genes: GLX_24470 or MetaCyc_GHBT_2512_MONOMER
   KEGG R00178

14. S-adenosylmethioninamine:putrescine 3-aminopropyltransferase (MNXR4892_i), EC 2.5.1.16
   H(+) + spermidine(3+) + 5'-S-methyl-5'-thioadenosine <-> putrescine + S-adenosylmethioninaminium  (intracellular)
   Genes: GLX_24480 or MetaCyc_GHBT_2513_MONOMER
   KEGG R01920

15. S-adenosylmethioninamine:spermidine 3-aminopropyltransferase (MNXR4895_i), EC 2.5.1.16, 2.5.1.22
   H(+) + 5'-S-methyl-5'-thioadenosine + spermine(4+) <-> spermidine(3+) + S-adenosylmethioninaminium  (intracellular)
   Genes: GLX_24480 or MetaCyc_GHBT_2513_MONOMER
   KEGG R02869

16. S-Adenosyl-L-methionine:L-homocysteine S-methyltransferase (MNXR2929_i), EC 2.1.1.-, 2.1.1.10
   H(+) + S-adenosyl-L-homocysteine + L-methionine zwitterion <-> homocysteine zwitterion + S-adenosyl-L-methionine  (intracellular)
   Genes: GLX_12020 or GLX_20300 or GLX_29450 or MetaCyc_GHBT_3020_MONOMER or MetaCyc_GHBT_3028_MONOMER or MetaCyc_GHBT_3038_MONOMER or MetaCyc_GHBT_1225_MONOMER or MetaCyc_GHBT_1229_MONOMER or MetaCyc_GHBT_1238_MONOMER
   KEGG R00650

17. S-Adenosyl-L-methionine:DNA (cytosine-5-)-methyltransferase (MNXR59724_i), EC 2.1.1.37
   H(+) + a DNA 5-methylcytosine + S-adenosyl-L-homocysteine <-> DNA-Cytosines + S-adenosyl-L-methionine  (intracellular)
   Genes: MetaCyc_GHBT_2890_MONOMER
   KEGG R04858

18. S-Adenosyl-L-homocysteine hydrolase (MNXR578_i), EC 3.3.1.1
   S-adenosyl-L-homocysteine + H2O <-> homocysteine zwitterion + adenosine  (intracellular)
   Genes: GLX_14510 or MetaCyc_GHBT_1487_MONOMER
   KEGG R00192

19. Trimethylaminoacetate:L-homosysteine S-methyltransferase (MNXR949_i), EC 2.1.1.5
   homocysteine zwitterion + betaine <-> N,N-dimethylglycine zwitterion + L-methionine zwitterion  (intracellular)
   Genes: GLX_12020 or GLX_20300 or GLX_29450
   KEGG R02821

20. S-(5-deoxy-D-ribos-5-yl)-L-homocysteine homocysteine-lyase [(4S)-4,5-dihydroxypentan-2,3-dione-forming] (MNXR4623_i), EC 4.4.1.21
   homocysteine zwitterion + (S)-4,5-dihydroxypentane-2,3-dione <-> S-(5-deoxy-D-ribos-5-yl)-L-homocysteine zwitterion  (intracellular)
   KEGG R01291

21. S-Adenosyl-L-homocysteine homocysteinylribohydrolase (MNXR579_i), EC 3.2.2.9
   adenine + S-(5-deoxy-D-ribos-5-yl)-L-homocysteine zwitterion <-> S-adenosyl-L-homocysteine + H2O  (intracellular)
   KEGG R00194

22. O-acetyl-L-homoserine:hydrogen sulfide S-(3-amino-3-carboxypropyl)transferase (MNXR30666_i), EC 2.5.1.49, 4.2.99.10, 4.2.99.8
   O-acetyl-L-homoserine zwitterion + hydrogen sulfide <-> homocysteine zwitterion + acetate  (intracellular)
   Genes: MetaCyc_GHBT_2081_MONOMER
   KEGG R01287

23. O3-acetyl-L-serine:hydrogen-sulfide 2-amino-2-carboxyethyltransferase (MNXR30965_i), EC 2.5.1.47, 2.5.1.49, 2.5.1.65, 4.2.99.8
   acetate + L-cysteine zwitterion <-> O-acetyl-L-serine zwitterion + hydrogen sulfide  (intracellular)
   Genes: GLX_12550 or GLX_13790 or MetaCyc_GHBT_1284_MONOMER
   KEGG R00897

24. O3-Acetyl-L-serine acetate-lyase (adding hydrogen sulfide) (MNXR1354_i), EC 2.5.1.47, 2.5.1.48
   H(+) + S-sulfo-L-cysteine + acetate <-> trioxidosulfanidosulfate(1-) + O-acetyl-L-serine zwitterion  (intracellular)
   Genes: MetaCyc_GHBT_1284_MONOMER
   KEGG R03132

25. 3-Mercaptopyruvate:cyanide sulfurtransferase (MNXR5885_i), EC 2.8.1.2
   pyruvate + trioxidosulfanidosulfate(1-) <-> 3-mercaptopyruvate + HSO(3)(-)  (intracellular)
   Genes: GLX_07170 or GLX_07310
   KEGG R03105

26. L-cysteine:2-oxoglutarate aminotransferase (MNXR1357_i), EC 2.6.1.1
   2-oxoglutarate + L-cysteine zwitterion <-> 3-mercaptopyruvate + glutamate(1-)  (intracellular)
   Genes: GLX_09460 or GLX_09470
   KEGG R00896

27. L-Cysteine:2-oxoglutarate aminotransferase (MNXR30967_i), EC 2.6.1.1, 2.6.1.3
   2-oxoglutarate + L-cysteine zwitterion <-> 3-mercaptopyruvate + L-glutamate  (intracellular)
   Genes: GLX_09460 or GLX_09470
   KEGG R00895

28. L-cysteate:2-oxoglutarate aminotransferase (MNXR31786_i), EC 2.6.1.1
   2-oxoglutarate + L-cysteate(1-) <-> 3-sulfonatopyruvate(2-) + L-glutamate  (intracellular)
   Genes: GLX_09460 or GLX_09470
   KEGG R02433

29. 3-sulfino-L-alanine:2-oxoglutarate aminotransferase (MNXR54915_i), EC 2.6.1.-, 2.6.1.1
   2-oxoglutarate + 3-sulfino-L-alanine <-> 3-sulfinyl-pyruvate + L-glutamate  (intracellular)
   Genes: GLX_09460 or GLX_09470
   KEGG R02619

30. L-Cysteine hydrogen-sulfide-lyase (deaminating; pyruvate-forming) (MNXR32753_i), EC 4.1.99.1, 4.4.1.1, 4.4.1.8
   H2O + L-cysteine zwitterion <-> H(+) + NH4(+) + pyruvate + hydrogen sulfide  (intracellular)
   Genes: GLX_07300
   KEGG R00782

31. L-Cystine L-Cysteine-lyase (deaminating) (MNXR1351_i), EC 4.4.1.1, 4.4.1.8
   H2O + L-cystine zwitterion <-> NH4(+) + pyruvate + 3-disulfanyl-L-alanine zwitterion  (intracellular)
   Genes: GLX_07300
   KEGG R02408

32. L-cystathionine cysteine-lyase (deaminating; 2-oxobutanoate-forming) (MNXR1358_i), EC 4.4.1.1
   H2O + L-cystathionine dizwitterion <-> NH4(+) + 2-oxobutanoate + L-cysteine zwitterion  (intracellular)
   Genes: MetaCyc_GHBT_1284_MONOMER
   KEGG R01001

33. O-Succinyl-L-homoserine succinate-lyase (adding cysteine) (MNXR4843_i), EC 2.5.1.48, 4.2.99.9
   H(+) + succinate(2-) + L-cystathionine dizwitterion <-> L-cysteine zwitterion + O-succinyl-L-homoserinate(1-)  (intracellular)
   Genes: MetaCyc_GHBT_742_MONOMER
   KEGG R03260

34. S-methyl-5-thio-D-ribulose-1-phosphate hydro-lyase (MNXR3469_i), EC 4.2.1.109
   H2O + 5-(methylsulfanyl)-2,3-dioxopentyl phosphate(2-) <-> S-methyl-5-thio-D-ribulose 1-phosphate(2-)  (intracellular)
   Genes: GLX_12680 or MetaCyc_GHBT_2585_MONOMER
   KEGG R07392

35. 5-Methylthio-5-deoxy-D-ribose-1-phosphate ketol-isomerase (MNXR3650_i), EC 5.3.1.23
   S-methyl-5-thio-alpha-D-ribose 1-phosphate(2-) <-> S-methyl-5-thio-D-ribulose 1-phosphate(2-)  (intracellular)
   Genes: GLX_25180 or MetaCyc_GHBT_2585_MONOMER
   KEGG R04420

36. ATP:S5-methyl-5-thio-D-ribose 1-phosphotransferase (MNXR55736_i), EC 2.7.1.100
   H(+) + S-methyl-5-thio-alpha-D-ribose 1-phosphate(2-) + ADP <-> ATP + 5-S-methyl-5-thio-alpha-D-ribofuranose  (intracellular)
   Genes: GLX_05350 or MetaCyc_GHBT_543_MONOMER
   KEGG R04143

37. Methylthioadenosine methylthioribohydrolase (MNXR55735_i), EC 3.2.2.16, 3.2.2.9
   adenine + 5-S-methyl-5-thio-alpha-D-ribofuranose <-> 5'-S-methyl-5'-thioadenosine + H2O  (intracellular)
   KEGG R01401

38. S-methyl-5'-thioadenosine:phosphate S-methyl-5-thio-alpha-D-ribosyl-transferase (MNXR3639_i), EC 2.4.2.28
   adenine + S-methyl-5-thio-alpha-D-ribose 1-phosphate(2-) <-> 5'-S-methyl-5'-thioadenosine + phosphate  (intracellular)
   Genes: GLX_26470 or MetaCyc_GHBT_2715_MONOMER
   KEGG R01402

39. 2-hydroxy-5-(methylthio)-3-oxopent-1-enyl phosphate phosphohydrolase (MNXR57244_i), EC 3.1.3.77, 3.1.3.87
   H2O + 5-(methylsulfanyl)-2,3-dioxopentyl phosphate(2-) <-> H(+) + 1,2-dihydroxy-3-keto-5-methylthiopentene + phosphate  (intracellular)
   Genes: GLX_12660 or MetaCyc_GHBT_1295_MONOMER
   KEGG R07394, R07395

40. 1,2-dihydroxy-5-(methylthio)pent-1-en-3-one:oxygen oxidoreductase (formate-forming) (MNXR57228_i), EC 1.13.11.54
   H(+) + 4-methylthio-2-oxobutanoate + formate <-> dioxygen + 1,2-dihydroxy-3-keto-5-methylthiopentene  (intracellular)
   Genes: GLX_12670
   KEGG R07364

41. 1,2-dihydroxy-5-(methylthio)pent-1-en-3-one:oxygen oxidoreductase (formate- and CO-forming) (MNXR60401_i), EC 1.13.11.53
   H(+) + dioxygen + 1,2-dihydroxy-3-keto-5-methylthiopentene <-> H(+) + 3-(methylthio)propionate + carbon monoxide(1+) + formate  (intracellular)
   Genes: GLX_12670
   KEGG R07363